A KEGG organism pathway
Organism: Anas acuta (northern pintail) (Eukaryotes > Animals > Birds > Anseriformes)
Genes are placed on KEGG's reference pathway by orthology. The organism may not use every step.
Only part of this genome's gene assignments is listed here.

## Reaction sequence 1
(1) alpha-D-Glucose => alpha-D-Glucose 6-phosphate. ATP + alpha-D-Glucose <=> ADP + alpha-D-Glucose 6-phosphate (R01786, EC 2.7.1.2). Catalysed by glucokinase: GCK (137845236). Alternatively: alpha-D-Glucose + ADP <=> alpha-D-Glucose 6-phosphate + AMP (R09085, EC 2.7.1.147). Catalysed by ADP-dependent glucokinase: ADPGK (137863383).
(2) alpha-D-Glucose 6-phosphate <=> D-Fructose 6-phosphate (R13199, EC 5.3.1.9). Catalysed by glucose-6-phosphate isomerase: GPI (137861707).
(3) D-Fructose 6-phosphate => D-Fructose 1,6-bisphosphate. ATP + D-Fructose 6-phosphate <=> ADP + D-Fructose 1,6-bisphosphate (R00756, EC 2.7.1.11). Catalysed by 6-phosphofructokinase 1: PFKM (137845924), PFKP (137852140), PFKL (137861476).
(4) D-Fructose 1,6-bisphosphate <=> Glycerone phosphate + D-Glyceraldehyde 3-phosphate (R01068, EC 4.1.2.13). Catalysed by fructose-bisphosphate aldolase, class I: ALDOC (137842164), ALDOB (137847800), ALDOA (137848881).
(5) Glycerone phosphate <=> D-Glyceraldehyde 3-phosphate. D-Glyceraldehyde 3-phosphate <=> Glycerone phosphate (R01015, EC 5.3.1.1). Catalysed by triosephosphate isomerase (TIM): TPI1 (137865033).
(6) D-Glyceraldehyde 3-phosphate <=> 3-Phospho-D-glyceroyl phosphate. D-Glyceraldehyde 3-phosphate + Orthophosphate + NAD+ <=> 3-Phospho-D-glyceroyl phosphate + NADH + H+ (R01061, EC 1.2.1.12). Catalysed by glyceraldehyde 3-phosphate dehydrogenase (phosphorylating): GAPDH (137864888).
(7) 3-Phospho-D-glyceroyl phosphate <=> 3-Phospho-D-glycerate. ATP + 3-Phospho-D-glycerate <=> ADP + 3-Phospho-D-glyceroyl phosphate (R01512, EC 2.7.2.3). Catalysed by phosphoglycerate kinase: PGK1 (137863619).
(8) 3-Phospho-D-glycerate <=> 2-Phospho-D-glycerate. 2-Phospho-D-glycerate <=> 3-Phospho-D-glycerate (R01518, EC 5.4.2.11). Catalysed by 2,3-bisphosphoglycerate-dependent phosphoglycerate mutase: PGAM1 (137859307).
(9) 2-Phospho-D-glycerate <=> Phosphoenolpyruvate. 2-Phospho-D-glycerate <=> Phosphoenolpyruvate + H2O (R00658, EC 4.2.1.11). Catalysed by enolase 1/2/3: ENO1 (137843316), ENO2 (137864996); enolase 4: ENO4 (137859584).
(10) Phosphoenolpyruvate => Pyruvate. ATP + Pyruvate <=> ADP + Phosphoenolpyruvate (R00200, EC 2.7.1.40). Catalysed by pyruvate kinase: PKM (137862992).

## Reaction sequence 2
(1) Oxaloacetate + Acetyl-CoA <=> Citrate. Citrate + CoA <=> Acetyl-CoA + H2O + Oxaloacetate (R00351, EC 2.3.3.1). Catalysed by citrate synthase: CS (137845969).
(2) Citrate => Isocitrate. Citrate <=> cis-Aconitate + H2O (R01325, EC 4.2.1.3). Catalysed by aconitate hydratase: ACO1 (137847644), ACO2 (137849452). Then: Isocitrate <=> cis-Aconitate + H2O (R01900, EC 4.2.1.3). Catalysed by aconitate hydratase: ACO1, ACO2. Alternatively: Citrate <=> Isocitrate (R01324, EC 4.2.1.3). Catalysed by aconitate hydratase: ACO1, ACO2.
(3) Isocitrate => 2-Oxoglutarate. Isocitrate + NADP+ <=> Oxalosuccinate + NADPH + H+ (R01899, EC 1.1.1.42). Catalysed by isocitrate dehydrogenase: IDH1 (137858343), IDH2 (137863168). Then: Oxalosuccinate <=> 2-Oxoglutarate + CO2 (R00268, EC 1.1.1.42). Catalysed by isocitrate dehydrogenase: IDH1, IDH2. Alternatively: Isocitrate + NADP+ <=> 2-Oxoglutarate + CO2 + NADPH + H+ (R00267, EC 1.1.1.42). Catalysed by isocitrate dehydrogenase: IDH1, IDH2. Alternatively: Isocitrate + NAD+ <=> 2-Oxoglutarate + CO2 + NADH + H+ (R00709, EC 1.1.1.41). Catalysed by isocitrate dehydrogenase (NAD+): IDH3B (137855355), IDH3A (137862937).

## Reaction sequence 3
(1) beta-D-Glucose 6-phosphate => D-Glucono-1,5-lactone 6-phosphate. beta-D-Glucose 6-phosphate + NADP+ <=> D-Glucono-1,5-lactone 6-phosphate + NADPH + H+ (R02736, EC 1.1.1.363, 1.1.1.49). Catalysed by hexose-6-phosphate dehydrogenase: H6PD (137843581).
(2) D-Glucono-1,5-lactone 6-phosphate => 6-Phospho-D-gluconate. D-Glucono-1,5-lactone 6-phosphate + H2O <=> 6-Phospho-D-gluconate (R02035, EC 3.1.1.31). Catalysed by 6-phosphogluconolactonase: PGLS (137846500); hexose-6-phosphate dehydrogenase: H6PD.
(3) 6-Phospho-D-gluconate => D-Ribulose 5-phosphate. 6-Phospho-D-gluconate + NADP+ <=> D-Ribulose 5-phosphate + CO2 + NADPH + H+ (R01528, EC 1.1.1.44). Catalysed by 6-phosphogluconate dehydrogenase: PGD (137843529). Alternatively: 6-Phospho-D-gluconate + NAD+ <=> D-Ribulose 5-phosphate + CO2 + NADH + H+ (R10221, EC 1.1.1.343). Catalysed by 6-phosphogluconate dehydrogenase: PGD.

## Reaction sequence 4 (genes listed for only part of it)
(1) D-Fructose 6-phosphate + D-Glyceraldehyde 3-phosphate <=> D-Erythrose 4-phosphate + D-Xylulose 5-phosphate (R01067, EC 2.2.1.1). Catalysed by transketolase: TKT (137862225).
(2) D-Erythrose 4-phosphate + D-Fructose 6-phosphate <=> Sedoheptulose 7-phosphate + D-Glyceraldehyde 3-phosphate. Sedoheptulose 7-phosphate + D-Glyceraldehyde 3-phosphate <=> D-Erythrose 4-phosphate + D-Fructose 6-phosphate (R08575, EC 2.2.1.2). Catalysed by transaldolase: TALDO1 (137857307).
(3) Sedoheptulose 7-phosphate + D-Glyceraldehyde 3-phosphate <=> D-Ribose 5-phosphate + D-Xylulose 5-phosphate (R01641, EC 2.2.1.1). Catalysed by transketolase: TKT.
(4) D-Xylulose 5-phosphate <=> D-Ribulose 5-phosphate. Reaction R01529.
(5) D-Ribulose 5-phosphate <=> D-Ribose 5-phosphate. D-Ribose 5-phosphate <=> D-Ribulose 5-phosphate (R01056, EC 5.3.1.6). Catalysed by ribose 5-phosphate isomerase A: RPIA (137855447).

## Reaction sequence 5
(1) 3-Phospho-D-glycerate => 3-Phosphonooxypyruvate. 3-Phospho-D-glycerate + NAD+ <=> 3-Phosphonooxypyruvate + NADH + H+ (R01513, EC 1.1.1.95). Catalysed by D-3-phosphoglycerate dehydrogenase / 2-oxoglutarate reductase: PHGDH (137860681).
(2) 3-Phosphonooxypyruvate => O-Phospho-L-serine. O-Phospho-L-serine + 2-Oxoglutarate <=> 3-Phosphonooxypyruvate + L-Glutamate (R04173, EC 2.6.1.52). Catalysed by phosphoserine aminotransferase: PSAT1 (137848047).
(3) O-Phospho-L-serine => L-Serine. O-Phospho-L-serine + H2O <=> L-Serine + Orthophosphate (R00582, EC 3.1.3.3). Catalysed by phosphoserine phosphatase: PSPH (137842087).

## Reaction sequence 6 (genes listed for only part of it)
(1) CO2 + D-Ribulose 1,5-bisphosphate => 3-Phospho-D-glycerate. Reaction R00024.
(2) 3-Phospho-D-glycerate <=> 3-Phospho-D-glyceroyl phosphate. Reaction R01512 (PGK1), as in step 7 of reaction sequence 1.
(3) 3-Phospho-D-glyceroyl phosphate <=> D-Glyceraldehyde 3-phosphate. Reaction R01061 (GAPDH), as in step 6 of reaction sequence 1.
(4) D-Glyceraldehyde 3-phosphate <=> Glycerone phosphate. Reaction R01015 (TPI1), as in step 5 of reaction sequence 1.
(5) D-Glyceraldehyde 3-phosphate + Glycerone phosphate <=> D-Fructose 1,6-bisphosphate. Reaction R01068 (ALDOC, ALDOB, ALDOA), as in step 4 of reaction sequence 1.
(6) D-Fructose 1,6-bisphosphate => D-Fructose 6-phosphate. D-Fructose 1,6-bisphosphate + H2O <=> D-Fructose 6-phosphate + Orthophosphate (R00762, EC 3.1.3.11). Catalysed by fructose-1,6-bisphosphatase I: 137847914, 137848151.
(7) D-Fructose 6-phosphate + D-Glyceraldehyde 3-phosphate <=> D-Erythrose 4-phosphate + D-Xylulose 5-phosphate. Reaction R01067 (TKT), as in step 1 of reaction sequence 4.
(8) D-Erythrose 4-phosphate + Glycerone phosphate => Sedoheptulose 1,7-bisphosphate. Sedoheptulose 1,7-bisphosphate <=> Glycerone phosphate + D-Erythrose 4-phosphate (R01829, EC 4.1.2.13). Catalysed by fructose-bisphosphate aldolase, class I: ALDOC, ALDOB, ALDOA.
(9) From the product of step 7: D-Erythrose 4-phosphate + D-Fructose 6-phosphate <=> Sedoheptulose 7-phosphate + D-Glyceraldehyde 3-phosphate. Reaction R08575 (TALDO1), as in step 2 of reaction sequence 4.
(10) From the product of step 8: Sedoheptulose 1,7-bisphosphate => Sedoheptulose 7-phosphate. Reaction R01845.
(11) Sedoheptulose 7-phosphate + D-Glyceraldehyde 3-phosphate <=> D-Ribose 5-phosphate + D-Xylulose 5-phosphate. Reaction R01641 (TKT), as in step 3 of reaction sequence 4.
(12) D-Ribose 5-phosphate <=> D-Ribulose 5-phosphate. Reaction R01056 (RPIA), as in step 5 of reaction sequence 4.
(13) From the product of step 11: D-Xylulose 5-phosphate <=> D-Ribulose 5-phosphate. Reaction R01529.
(14) D-Ribulose 5-phosphate => D-Ribulose 1,5-bisphosphate. Reaction R01523.

## Reaction sequence 7
(1) Acetyl-CoA + Oxaloacetate <=> Citrate. Reaction R00351 (CS), as in step 1 of reaction sequence 2.
(2) Citrate => Isocitrate. Reaction R01325 (ACO1, ACO2), as in step 2 of reaction sequence 2. Then: Reaction R01900 (ACO1, ACO2), as in step 2 of reaction sequence 2. Alternatively: Reaction R01324 (ACO1, ACO2), as in step 2 of reaction sequence 2.
(3) Isocitrate => 2-Oxoglutarate. Reaction R01899 (IDH1, IDH2), as in step 3 of reaction sequence 2. Then: Reaction R00268 (IDH1, IDH2), as in step 3 of reaction sequence 2. Alternatively: Reaction R00267 (IDH1, IDH2), as in step 3 of reaction sequence 2. Alternatively: Reaction R00709 (IDH3B, IDH3A), as in step 3 of reaction sequence 2.
(4) 2-Oxoglutarate + Enzyme N6-(lipoyl)lysine => [Dihydrolipoyllysine-residue succinyltransferase] S-succinyldihydrolipoyllysine. 2-Oxoglutarate + Thiamin diphosphate <=> 3-Carboxy-1-hydroxypropyl-ThPP + CO2 (R00621, EC 1.2.4.2). Catalysed by 2-oxoglutarate dehydrogenase E1 component: OGDH (137845381), OGDHL (137859196). Then: 3-Carboxy-1-hydroxypropyl-ThPP + Enzyme N6-(lipoyl)lysine <=> [Dihydrolipoyllysine-residue succinyltransferase] S-succinyldihydrolipoyllysine + Thiamin diphosphate (R03316, EC 1.2.4.2). Catalysed by 2-oxoglutarate dehydrogenase E1 component: OGDH, OGDHL. Alternatively: 2-Oxoglutarate + Enzyme N6-(lipoyl)lysine <=> [Dihydrolipoyllysine-residue succinyltransferase] S-succinyldihydrolipoyllysine + CO2 (R01700, EC 1.2.4.2). Catalysed by 2-oxoglutarate dehydrogenase E1 component: OGDH, OGDHL.
(5) [Dihydrolipoyllysine-residue succinyltransferase] S-succinyldihydrolipoyllysine => Succinyl-CoA + Enzyme N6-(dihydrolipoyl)lysine. Succinyl-CoA + Enzyme N6-(dihydrolipoyl)lysine <=> CoA + [Dihydrolipoyllysine-residue succinyltransferase] S-succinyldihydrolipoyllysine (R02570, EC 2.3.1.61). Catalysed by 2-oxoglutarate dehydrogenase E2 component (dihydrolipoamide succinyltransferase): DLST (137857104).
(6) Enzyme N6-(dihydrolipoyl)lysine => Enzyme N6-(lipoyl)lysine. Enzyme N6-(dihydrolipoyl)lysine + NAD+ <=> Enzyme N6-(lipoyl)lysine + NADH + H+ (R07618, EC 1.8.1.4). Catalysed by dihydrolipoyl dehydrogenase: DLD (137849785).
(7) Succinyl-CoA <=> Succinate. GTP + Succinate + CoA <=> GDP + Orthophosphate + Succinyl-CoA (R00432, EC 6.2.1.4). Catalysed by succinyl-CoA synthetase alpha subunit: SUCLG1 (137855446); succinyl-CoA synthetase beta subunit: SUCLA2 (137852741), SUCLG2 (137862311). Alternatively: ITP + Succinate + CoA <=> IDP + Orthophosphate + Succinyl-CoA (R00727, EC 6.2.1.4). Catalysed by succinyl-CoA synthetase alpha subunit: SUCLG1; succinyl-CoA synthetase beta subunit: SUCLA2, SUCLG2.
(8) Succinate <=> Fumarate. Quinone + Succinate <=> Hydroquinone + Fumarate (R02164, EC 1.3.5.1). Catalysed by succinate dehydrogenase (ubiquinone) flavoprotein subunit: SDHA (137850791); succinate dehydrogenase (ubiquinone) iron-sulfur subunit: SDHB (137843370); succinate dehydrogenase (ubiquinone) cytochrome b560 subunit: SDHC (137845783).
(9) Fumarate <=> (S)-Malate. (S)-Malate <=> Fumarate + H2O (R01082, EC 4.2.1.2). Catalysed by fumarate hydratase, class II: FH (137850789).
(10) (S)-Malate <=> Oxaloacetate. (S)-Malate + NAD+ <=> Oxaloacetate + NADH + H+ (R00342, EC 1.1.1.37). Catalysed by malate dehydrogenase: MDH1 (137853330); malate dehydrogenase: MDH2 (137842003).

## Reaction sequence 8 (genes listed for only part of it)
(1) D-Ribulose 1,5-bisphosphate => 2-Phosphoglycolate + 3-Phospho-D-glycerate. Reaction R03140.
(2) 2-Phosphoglycolate => Glycolate. 2-Phosphoglycolate + H2O <=> Glycolate + Orthophosphate (R01334, EC 3.1.3.18). Catalysed by phosphoglycolate phosphatase: PGP (137865150).
(3) Glycolate + Oxygen <=> Glyoxylate + Hydrogen peroxide (R00475, EC 1.1.3.15). Catalysed by (S)-2-hydroxy-acid oxidase: HAO1 (137853244), HAO2 (137864620).
(4) Hydrogen peroxide => Oxygen. 2 Hydrogen peroxide <=> Oxygen + 2 H2O (R00009, EC 1.11.1.6). Catalysed by catalase: CAT (137857737).
(5) From the product of step 3: Glyoxylate + L-Glutamate => 2-Oxoglutarate + Glycine. Glycine + 2-Oxoglutarate <=> Glyoxylate + L-Glutamate (R00372, EC 2.6.1.44). Catalysed by alanine-glyoxylate transaminase / (R)-3-amino-2-methylpropionate-pyruvate transaminase: AGXT2 (137847925); alanine-glyoxylate transaminase / serine-glyoxylate transaminase / serine-pyruvate transaminase: AGXT (137861368).
  Alternative to step 5: Glyoxylate => Glycine. L-Alanine + Glyoxylate <=> Pyruvate + Glycine (R00369, EC 2.6.1.44). Catalysed by alanine-glyoxylate transaminase / (R)-3-amino-2-methylpropionate-pyruvate transaminase: AGXT2; alanine-glyoxylate transaminase / serine-glyoxylate transaminase / serine-pyruvate transaminase: AGXT.
(6) Glycine => L-Serine. 5,10-Methylenetetrahydrofolate + Glycine + H2O <=> Tetrahydrofolate + L-Serine (R00945, EC 2.1.2.1). Catalysed by glycine hydroxymethyltransferase: SHMT2 (137845970), SHMT1 (137864967).
(7) L-Serine + Glyoxylate <=> Hydroxypyruvate + Glycine (R00588, EC 2.6.1.45). Catalysed by alanine-glyoxylate transaminase / serine-glyoxylate transaminase / serine-pyruvate transaminase: AGXT.
(8) Hydroxypyruvate => D-Glycerate. Reaction R01388 or R01392.
(9) D-Glycerate => 3-Phospho-D-glycerate. Reaction R01514.
(10) From the product of step 7: Glycine => Ammonia. Glycine + Tetrahydrofolate + NAD+ <=> 5,10-Methylenetetrahydrofolate + Ammonia + CO2 + NADH + H+ (R01221, EC 1.4.1.27). Catalysed by dihydrolipoyl dehydrogenase: DLD; glycine cleavage system T protein (aminomethyltransferase): AMT (137862304); glycine cleavage system H protein: GCSH (137861763).

## Reaction sequence 9 (genes listed for only part of it)
(1) Propanoyl-CoA => Propenoyl-CoA. Electron-transferring flavoprotein + Propanoyl-CoA <=> Reduced electron-transferring flavoprotein + Propenoyl-CoA (R04432, EC 1.3.8.1). Catalysed by butyryl-CoA dehydrogenase: ACADS (137841513). Alternatively: Propanoyl-CoA + Oxygen <=> Propenoyl-CoA + Hydrogen peroxide (R12356, EC 1.3.3.6). Catalysed by acyl-CoA oxidase: ACOX1 (137841970), ACOX3 (137855561).
(2) Propenoyl-CoA => 3-Hydroxypropionyl-CoA. 3-Hydroxypropionyl-CoA <=> Propenoyl-CoA + H2O (R03045, EC 4.2.1.17). Catalysed by enoyl-CoA hydratase: ECHS1 (137859136).
(3) 3-Hydroxypropionyl-CoA => 3-Hydroxypropanoate. 3-Hydroxypropanoate + CoA <=> 3-Hydroxypropionyl-CoA + H2O (R03158, EC 3.1.2.4). Catalysed by 3-hydroxyisobutyryl-CoA hydrolase: HIBCH (137858568).
(4) 3-Hydroxypropanoate => 3-Oxopropanoate. Reaction R01608.
(5) 3-Oxopropanoate => Acetyl-CoA. 3-Oxopropanoate + CoA + NAD+ <=> Acetyl-CoA + CO2 + NADH + H+ (R00705, EC 1.2.1.18, 1.2.1.27). Catalysed by malonate-semialdehyde dehydrogenase (acetylating) / methylmalonate-semialdehyde dehydrogenase: ALDH6A1 (137857124). Alternatively: 3-Oxopropanoate + CoA + NADP+ <=> Acetyl-CoA + CO2 + NADPH + H+ (R00706, EC 1.2.1.18). Catalysed by malonate-semialdehyde dehydrogenase (acetylating) / methylmalonate-semialdehyde dehydrogenase: ALDH6A1.

## Reaction sequence 10 (genes listed for only part of it)
(1) Phosphoenolpyruvate => Oxaloacetate. Reaction R00345.
(2) Oxaloacetate <=> L-Aspartate. L-Aspartate + 2-Oxoglutarate <=> Oxaloacetate + L-Glutamate (R00355, EC 2.6.1.1). Catalysed by aspartate aminotransferase, cytoplasmic: GOT1 (137859287); aspartate aminotransferase, mitochondrial: GOT2 (137861754).
(3) L-Aspartate <=> Oxaloacetate. Reaction R00355 (GOT1, GOT2), as in step 2 of reaction sequence 10.
(4) Oxaloacetate <=> (S)-Malate. Reaction R00342 (MDH1, MDH2), as in step 10 of reaction sequence 7.
(5) (S)-Malate <=> Pyruvate. (S)-Malate + NAD+ <=> Pyruvate + CO2 + NADH + H+ (R00214, EC 1.1.1.38). Catalysed by malate dehydrogenase (oxaloacetate-decarboxylating): ME2 (137846693).
(6) Pyruvate <=> L-Alanine. L-Alanine + 2-Oxoglutarate <=> Pyruvate + L-Glutamate (R00258, EC 2.6.1.2). Catalysed by alanine transaminase: GPT (137849186), GPT2 (137861875).
(7) L-Alanine <=> Pyruvate. Reaction R00258 (GPT, GPT2), as in step 6 of reaction sequence 10.
(8) Pyruvate => Phosphoenolpyruvate. Reaction R00206.

## Reaction sequence 11 (genes listed for only part of it)
(1) Glycine + Lipoylprotein => [Protein]-S8-aminomethyldihydrolipoyllysine + CO2. Reaction R03425.
(2) [Protein]-S8-aminomethyldihydrolipoyllysine + Tetrahydrofolate <=> Dihydrolipoylprotein + 5,10-Methylenetetrahydrofolate + Ammonia (R04125, EC 2.1.2.10). Catalysed by glycine cleavage system T protein (aminomethyltransferase): AMT.
(3) Dihydrolipoylprotein => Lipoylprotein. Dihydrolipoylprotein + NAD+ <=> Lipoylprotein + NADH + H+ (R03815, EC 1.8.1.4). Catalysed by dihydrolipoyl dehydrogenase: DLD.
(4) From the substrate of step 2: Glycine + Tetrahydrofolate => Ammonia + 5,10-Methylenetetrahydrofolate. Reaction R01221 (DLD, AMT, GCSH), as in step 10 of reaction sequence 8.

## Reaction sequence 12 (genes listed for only part of it)
(1) Propanoyl-CoA => (S)-Methylmalonyl-CoA. ATP + Propanoyl-CoA + HCO3- <=> ADP + Orthophosphate + (S)-Methylmalonyl-CoA (R01859, EC 6.4.1.3). Catalysed by propionyl-CoA carboxylase alpha subunit: PCCA (137854366); propionyl-CoA carboxylase beta subunit: PCCB (137861411).
(2) (S)-Methylmalonyl-CoA => (R)-Methylmalonyl-CoA. Reaction R02765.
(3) (R)-Methylmalonyl-CoA <=> Succinyl-CoA (R00833, EC 5.4.99.2). Catalysed by methylmalonyl-CoA mutase: MMUT (137854850).

## Further reactions
  Crotonoyl-CoA <=> (S)-3-Hydroxybutanoyl-CoA. (S)-3-Hydroxybutanoyl-CoA <=> Crotonoyl-CoA + H2O (R03026, EC 4.2.1.17). Catalysed by enoyl-CoA hydratase: ECHS1.
  Acetoacetyl-CoA <=> Acetyl-CoA. 2 Acetyl-CoA <=> CoA + Acetoacetyl-CoA (R00238, EC 2.3.1.9). Catalysed by acetyl-CoA C-acetyltransferase: ACAT1 (137850474), ACAT2 (137854041).
  D-Glycerate => 2-Phospho-D-glycerate. D-Glycerate + ATP <=> 2-Phospho-D-glycerate + ADP (R08572, EC 2.7.1.165). Catalysed by glycerate 2-kinase: GLYCTK (137862633).
  Acetate => Acetyl-CoA. ATP + Acetate + CoA <=> AMP + Diphosphate + Acetyl-CoA (R00235, EC 6.2.1.1). Catalysed by acetyl-CoA synthetase: ACSS1 (137853412), ACSS2 (137865227).
  Glycerone => Glycerone phosphate. ATP + Glycerone <=> ADP + Glycerone phosphate (R01011, EC 2.7.1.29). Catalysed by triose/dihydroxyacetone kinase / FAD-AMP lyase (cyclizing): TKFC (137858075).
  D-Ribose 5-phosphate <=> 5-Phospho-alpha-D-ribose 1-diphosphate. ATP + D-Ribose 5-phosphate <=> AMP + 5-Phospho-alpha-D-ribose 1-diphosphate (R01049, EC 2.7.6.1). Catalysed by ribose-phosphate pyrophosphokinase: PRPS2 (137857003), PRPS1 (137863613).
  2-Oxoglutarate <=> L-Glutamate. L-Glutamate + NADP+ + H2O <=> 2-Oxoglutarate + Ammonia + NADPH + H+ (R00248, EC 1.4.1.3). Catalysed by glutamate dehydrogenase (NAD(P)+): GLUD1 (137859193), 137864131.
  Pyruvate => Acetyl-CoA. Pyruvate + CoA + NAD+ <=> Acetyl-CoA + CO2 + NADH + H+ (R00209, EC 1.2.1.104). Catalysed by pyruvate dehydrogenase E1 component subunit alpha: PDHA1 (137857552); pyruvate dehydrogenase E1 component subunit beta: PDHB (137862477); dihydrolipoyl dehydrogenase: DLD; pyruvate dehydrogenase E2 component (dihydrolipoyllysine-residue acetyltransferase): DLAT (137843745).
  Butanoyl-CoA => Crotonoyl-CoA. Butanoyl-CoA + FAD <=> FADH2 + Crotonoyl-CoA (R01175, EC 1.3.3.6, 1.3.8.1). Catalysed by acyl-CoA oxidase: ACOX1, ACOX3; butyryl-CoA dehydrogenase: ACADS.
  2-Oxoglutarate => Succinyl-CoA. 2-Oxoglutarate + CoA + NAD+ <=> Succinyl-CoA + CO2 + NADH + H+ (R08549, EC 1.2.1.105). Catalysed by 2-oxoglutarate dehydrogenase E1 component: OGDH, OGDHL; dihydrolipoyl dehydrogenase: DLD; 2-oxoglutarate dehydrogenase E2 component (dihydrolipoamide succinyltransferase): DLST.
  alpha-D-Glucose 6-phosphate <=> beta-D-Fructose 6-phosphate (R02740, EC 5.3.1.9). Catalysed by glucose-6-phosphate isomerase: GPI.
  L-Serine => Ammonia + Pyruvate. L-Serine <=> Pyruvate + Ammonia (R00220, EC 4.3.1.17, 4.3.1.19). Catalysed by threonine dehydratase: 137859456; L-serine/L-threonine ammonia-lyase: SDSL (137841177).
  Ammonia => Carbamoyl phosphate. 2 ATP + Ammonia + CO2 + H2O <=> 2 ADP + Orthophosphate + Carbamoyl phosphate (R00149, EC 6.3.4.16). Catalysed by carbamoyl-phosphate synthase (ammonia): CPS1 (137858512).
  D-Gluconic acid => 6-Phospho-D-gluconate. ATP + D-Gluconic acid <=> ADP + 6-Phospho-D-gluconate (R01737, EC 2.7.1.12). Catalysed by gluconokinase: IDNK (137847829).
  Formaldehyde => Formate. S-Formylglutathione + H2O <=> Formate + Glutathione (R00527, EC 3.1.2.12). Catalysed by S-formylglutathione hydrolase: ESD (137852750).
  Formaldehyde => Formate. S-(Hydroxymethyl)glutathione + NAD+ <=> S-Formylglutathione + NADH + H+ (R06983, EC 1.1.1.284). Catalysed by S-(hydroxymethyl)glutathione dehydrogenase / alcohol dehydrogenase: 137856419.
  D-Glucono-1,5-lactone => D-Gluconic acid. D-Glucono-1,5-lactone + H2O <=> D-Gluconic acid (R01519, EC 3.1.1.17). Catalysed by gluconolactonase: 137856340, RGN (137856345).

Name of this pathway: Carbon metabolism - Anas acuta (northern pintail)
KEGG pathway aacu01200
Class: Pathway map

## Modules complete in this genome
  Serine biosynthesis, glycerate-3P => serine (M00020)
  Citrate cycle, first carbon oxidation, oxaloacetate => 2-oxoglutarate (M00010)
  Glycolysis, core module involving three-carbon compounds (M00002)
  PRPP biosynthesis, ribose-5P => PRPP (M00005)
  Pentose phosphate pathway, oxidative phase, glucose-6P => ribulose-5P (M00006)
  Glycolysis (Embden-Meyerhof pathway), glucose => pyruvate (M00001)
  Pentose phosphate pathway, non-oxidative phase, fructose-6P => ribose-5P (M00007)
  Pyruvate oxidation, pyruvate => acetyl-CoA (M00307)
